Glycolysis / Gluconeogenesis in an organism or community that the file does not name
Subsystem of A2M03 (sirno/niche_expansion_data), a genome-scale metabolic model of an organism or community that the file does not name. It holds 24 reactions and 35 genes.
The model file names no subsystems; reactions are grouped by the subsystem or pathway that their identifiers have in BiGG, VMH, KEGG or MetaCyc, so a group may be only a fragment of its pathway.

1. Alcohol dehydrogenase (ethanol, NADP), EC 1.1.1.1, 1.1.1.184, 1.1.1.2
   Ethanol + NADP+ <-> Acetaldehyde + H+ + NADPH  (cytosol)
   Genes: SEED_fig_6666666_304714_peg_4701

2. Enolase, EC 4.2.1.11
   D-Glycerate 2-phosphate <-> H2O + Phosphoenolpyruvate  (cytosol)
   Genes: SEED_fig_6666666_304714_peg_1587

3. Pyruvate kinase, EC 2.7.1.40
   ADP + H+ + Phosphoenolpyruvate -> ATP + Pyruvate  (cytosol)
   Genes: SEED_fig_6666666_304714_peg_3291 or SEED_fig_6666666_304714_peg_3294

4. Pyruvate dehydrogenase, EC 2.3.1.12
   CoA + NAD+ + Pyruvate -> Acetyl-CoA + CO2 + NADH  (cytosol)
   Genes: SEED_fig_6666666_304714_peg_4561 or SEED_fig_6666666_304714_peg_4654 or SEED_fig_6666666_304714_peg_575 or SEED_fig_6666666_304714_peg_688 or (SEED_fig_6666666_304714_peg_2777 and SEED_fig_6666666_304714_peg_2799 and SEED_fig_6666666_304714_peg_2800) or (SEED_fig_6666666_304714_peg_2777 and SEED_fig_6666666_304714_peg_2799 and SEED_fig_6666666_304714_peg_2800 and SEED_fig_6666666_304714_peg_4561)

5. Phosphoenolpyruvate synthase, EC 2.7.9.2
   ATP + H2O + Pyruvate -> AMP + 2 H+ + Phosphoenolpyruvate + Phosphate  (cytosol)
   Genes: SEED_fig_6666666_304714_peg_4409

6. Glycine-cleavage complex, EC 1.8.1.4
   NAD+ + Dihydrolipolprotein -> H+ + NADH + Lipoylprotein  (cytosol)
   Genes: SEED_fig_6666666_304714_peg_4561 or SEED_fig_6666666_304714_peg_575

7. PEPCK re, EC 4.1.1.32
   GTP + Oxaloacetate -> CO2 + GDP + Phosphoenolpyruvate  (cytosol)
   Genes: SEED_fig_6666666_304714_peg_3587

8. Phosphoglycerate mutase, EC 5.4.2.12
   D-Glycerate 2-phosphate <-> 3-Phospho-D-glycerate  (cytosol)
   Genes: SEED_fig_6666666_304714_peg_2655 or SEED_fig_6666666_304714_peg_3104 or SEED_fig_6666666_304714_peg_4407

9. Phosphoglycerate kinase, EC 2.7.2.3
   3-Phospho-D-glycerate + ATP <-> 3-Phospho-D-glyceroyl phosphate + ADP  (cytosol)
   Genes: SEED_fig_6666666_304714_peg_3170

10. Glyceraldehyde-3-phosphate dehydrogenase, EC 1.2.1.59
   Glyceraldehyde 3-phosphate + NAD+ + Phosphate <-> 3-Phospho-D-glyceroyl phosphate + H+ + NADH  (cytosol)
   Genes: SEED_fig_6666666_304714_peg_2628 or SEED_fig_6666666_304714_peg_4282 or SEED_fig_6666666_304714_peg_4534 or SEED_fig_6666666_304714_peg_63

11. Glyceraldehyde-3-phosphate dehydrogenase (NAD(P)+) (phosphorylating), EC 1.2.1.59
   3-Phospho-D-glyceroyl phosphate + H+ + NADPH -> Glyceraldehyde 3-phosphate + NADP+ + Phosphate  (cytosol)
   Genes: SEED_fig_6666666_304714_peg_2628 or SEED_fig_6666666_304714_peg_4534

12. Fructose-bisphosphate aldolase, EC 4.1.2.13
   D-Fructose 1,6-bisphosphate <-> Dihydroxyacetone phosphate + Glyceraldehyde 3-phosphate  (cytosol)
   Genes: SEED_fig_6666666_304714_peg_2682 or SEED_fig_6666666_304714_peg_4405

13. Triose-phosphate isomerase, EC 5.3.1.1
   Dihydroxyacetone phosphate <-> Glyceraldehyde 3-phosphate  (cytosol)
   Genes: SEED_fig_6666666_304714_peg_1045 or SEED_fig_6666666_304714_peg_3170

14. Fructose-bisphosphatase, EC 3.1.3.11
   D-Fructose 1,6-bisphosphate + H2O -> D-Fructose 6-phosphate + Phosphate  (cytosol)
   Genes: SEED_fig_6666666_304714_peg_1921

15. Phosphofructokinase, EC 2.7.1.11
   ATP + D-Fructose 6-phosphate -> ADP + D-Fructose 1,6-bisphosphate + H+  (cytosol)
   Genes: SEED_fig_6666666_304714_peg_4281 or SEED_fig_6666666_304714_peg_4406

16. Phosphofructokinase (ppi-dependent, EC 2.7.1.90
   D-Fructose 6-phosphate + Diphosphate -> D-Fructose 1,6-bisphosphate + H+ + Phosphate  (cytosol)
   Genes: SEED_fig_6666666_304714_peg_1510

17. Glucose-6-phosphate isomerase, EC 5.3.1.9
   D-Glucose 6-phosphate <-> D-Fructose 6-phosphate  (cytosol)
   Genes: SEED_fig_6666666_304714_peg_3469

18. Glucose-6-phosphate phosphatase, EC 3.1.3.9
   D-Glucose 6-phosphate + H2O -> D-Glucose + Phosphate  (cytosol)
   Genes: SEED_fig_6666666_304714_peg_2544

19. Hexokinase (D-glucose:ATP), EC 2.7.1.2
   ATP + D-Glucose -> ADP + D-Glucose 6-phosphate + H+  (cytosol)
   Genes: SEED_fig_6666666_304714_peg_4042 or SEED_fig_6666666_304714_peg_4404

20. 1,4-alpha-glucan branching enzyme (glycogen -> bglycogen), EC 2.4.1.18
   Glycogen -> Branching glycogen  (cytosol)
   Genes: SEED_fig_6666666_304714_peg_581

21. Glycogen phosphorylase, EC 2.4.1.1
   Branching glycogen + Phosphate -> D-Glucose 1-phosphate  (cytosol)

22. Glucose-1-phosphate adenylyltransferase, EC 2.7.7.27
   ATP + D-Glucose 1-phosphate + H+ -> ADPglucose + Diphosphate  (cytosol)

23. Glycogen synthase (ADPGlc), EC 2.4.1.21
   ADPglucose -> ADP + Glycogen + H+  (cytosol)
   Genes: SEED_fig_6666666_304714_peg_1586 or SEED_fig_6666666_304714_peg_4292

24. Glycogen phosphorylase
   Glycogen + Phosphate -> D-Glucose 1-phosphate  (cytosol)
   Genes: SEED_fig_6666666_304714_peg_581